One subsystem of EMBL GEMs Selenomonas ruminantium AB3002, a genome-scale metabolic model of Selenomonas ruminantium AB3002: 9 reactions and 9 genes.
The model file names no subsystems; reactions are grouped by the subsystem or pathway that their identifiers have in BiGG, VMH, KEGG or MetaCyc, so a group may be only a fragment of its pathway.

1. D-serine dehydrogenase
   Nicotinamide adenine dinucleotide phosphate + D-Serine <-> 2-Aminomalonate semialdehyde + H+ + Nicotinamide adenine dinucleotide phosphate - reduced  (cytosol)
   Genes: WP_029543616.1

2. L-serine dehydrogenase, EC 1.1.1.276
   Nicotinamide adenine dinucleotide phosphate + L-Serine <-> 2-Aminomalonate semialdehyde + H+ + Nicotinamide adenine dinucleotide phosphate - reduced  (cytosol)
   Genes: WP_029543616.1

3. Glycerate kinase, EC 2.7.1.31
   ATP + (R)-Glycerate -> D-Glycerate 2-phosphate + ADP + H+  (cytosol)
   Genes: WP_029543984.1

4. Phosphoglycerate dehydrogenase, EC 1.1.1.95
   3-Phospho-D-glycerate + Nicotinamide adenine dinucleotide -> 3-Phosphohydroxypyruvate + H+ + Nicotinamide adenine dinucleotide - reduced  (cytosol)
   Genes: WP_029544317.1

5. Phosphoserine transaminase, EC 2.6.1.52
   3-Phosphohydroxypyruvate + L-Glutamate -> 2-Oxoglutarate + O-Phospho-L-serine  (cytosol)
   Genes: WP_029544319.1

6. Phosphoserine phosphatase (L-serine), EC 3.1.3.3
   H2O + O-Phospho-L-serine -> Phosphate + L-Serine  (cytosol)
   Genes: WP_029545058.1

7. Glycine hydroxymethyltransferase, reversible, EC 2.1.2.1
   L-Serine + 5,6,7,8-Tetrahydrofolate <-> Glycine + H2O + 5,10-Methylenetetrahydrofolate  (cytosol)
   Genes: WP_029542607.1

8. Glycine C-acetyltransferase, EC 2.3.1.37
   Acetyl-CoA + Glycine <-> L-2-Amino-3-oxobutanoate + Coenzyme A  (cytosol)

9. L-serine deaminase, EC 4.3.1.19
   L-Serine -> Ammonium + Pyruvate  (cytosol)
   Genes: WP_029540777.1 or (WP_029543085.1 and WP_029543086.1)

Subsystem: Glycine and Serine Metabolism